Glycerolipid metabolism in Lacticaseibacillus rhamnosus
Subsystem of Lactobacillus rhamnosus strain BPL15 (Tjmoutinho/Lactobacillus), a genome-scale metabolic model of Lacticaseibacillus rhamnosus. It holds 3 reactions and 5 genes.
The model file names no subsystems; reactions are grouped by the subsystem or pathway that their identifiers have in BiGG, VMH, KEGG or MetaCyc, so a group may be only a fragment of its pathway.

- NAD + Glycerol <=> NADH + H+ + Glycerone in the cytosol. glycerol:NAD+ 2-oxidoreductase (EC 1.1.1.6), encoded by 47715__SBML_DOTwSBML_DOT__peg_._838 or 47715__SBML_DOTwSBML_DOT__peg_._838.
- ATP + Glycerol <=> ADP + H+ + Glycerol-3-phosphate in the cytosol. ATP:glycerol 3-phosphotransferase (EC 2.7.1.30), encoded by 47715__SBML_DOTwSBML_DOT__peg_._1094 or 47715__SBML_DOTwSBML_DOT__peg_._185.
- NAD + Glycerol <=> NADH + H+ + D-Glyceraldehyde in the cytosol. Glycerol:NAD+ oxidoreductase (EC 1.1.1.-, 1.1.1.1, 1.1.1.21), encoded by 47715__SBML_DOTwSBML_DOT__peg_._1072 or 47715__SBML_DOTwSBML_DOT__peg_._69.